Starch and sucrose metabolism in Shigella flexneri 2002017
Subsystem of AGORA 1.03 Shigella flexneri 2002017, a genome-scale metabolic model of Shigella flexneri 2002017. It holds 22 reactions and 23 genes.

1. 1,4-beta-D-Glucan glucohydrolase, reversible
   cellobiose + H2O <-> 2 beta D-glucose  (cytosol)
   Genes: g.2556.peg.1673

2. beta-glucoside kinase, cellobiose kinase
   ATP + cellobiose -> 6-Phospho-beta-D-glucosyl-(1,4)-D-glucose + ADP + H+  (cytosol)
   Genes: g.2556.peg.666

3. beta-fructofuranosidase, EC 3.2.1.26
   H2O + Sucrose 6-phosphate -> D-Fructose + D-Glucose 6-phosphate  (cytosol)
   Genes: g.2556.peg.2705

4. alpha,alpha-trehalose-phosphate synthase (UDP-forming), EC 2.4.1.15
   D-Glucose 6-phosphate + UDPglucose -> H+ + alpha,alpha-Trehalose 6-phosphate + UDP  (cytosol)
   Genes: g.2556.peg.1470

5. trehalose-6-phosphate hydrolase, EC 3.2.1.122, 3.2.1.93
   H2O + alpha,alpha-Trehalose 6-phosphate -> D-Glucose 6-phosphate + D-glucose  (cytosol)
   Genes: g.2556.peg.4048

6. trehalose-phosphatase, EC 3.1.3.12
   H2O + alpha,alpha-Trehalose 6-phosphate -> phosphate + Trehalose  (cytosol)
   Genes: g.2556.peg.1027

7. maltose trehalose isomerase, EC 5.4.99.16
   Trehalose <-> Maltose  (cytosol)
   Genes: g.2556.peg.2028

8. Amylomaltase (maltotriose), EC 2.4.1.25
   Maltose + maltotriose -> D-glucose + Maltotetraose  (cytosol)
   Genes: g.2556.peg.3899

9. Amylomaltase (maltotetraose), EC 2.4.1.25
   Maltose + Maltotetraose -> D-glucose + maltopentaose  (cytosol)
   Genes: g.2556.peg.3899

10. Amylomaltase (maltopentaose), EC 2.4.1.25
   Maltose + maltopentaose -> D-glucose + Maltohexaose  (cytosol)
   Genes: g.2556.peg.3899

11. Amylomaltase (maltohexaose), EC 2.4.1.25
   Maltose + Maltohexaose -> D-glucose + maltoheptaose  (cytosol)
   Genes: g.2556.peg.3899

12. Maltodextrin phosphorylase (maltoheptaose), EC 2.4.1.1
   maltoheptaose + phosphate <-> D-Glucose 1-phosphate + Maltohexaose  (cytosol)
   Genes: g.2556.peg.3260

13. 3 phospho D glyceroyl phosphate alpha D glucose 1 phosphate 6 phosphotransferase
   3-Phospho-D-glyceroyl phosphate + D-Glucose 1-phosphate <-> 3-Phospho-D-glycerate + Alpha-D-Glucose 1,6-bisphosphate  (cytosol)
   Genes: g.2556.peg.4655

14. Maltodextrin phosphorylase (maltopentaose), EC 2.4.1.1
   maltopentaose + phosphate <-> D-Glucose 1-phosphate + Maltotetraose  (cytosol)
   Genes: g.2556.peg.3260

15. Maltodextrin phosphorylase (maltohexaose), EC 2.4.1.1
   Maltohexaose + phosphate <-> D-Glucose 1-phosphate + maltopentaose  (cytosol)
   Genes: g.2556.peg.3260

16. Alpha-Glucosidase, EC 3.2.1.20
   H2O + Maltose -> 2 D-glucose  (cytosol)
   Genes: g.2556.peg.3531

17. maltose O-acetyltransferase, EC 2.3.1.79
   Acetyl-CoA + Maltose <-> Acetyl-maltose + CoA  (cytosol)
   Genes: g.2556.peg.4762 or g.2556.peg.4254

18. Alpha, Alpha-Trehalase, EC 3.2.1.28
   H2O + Trehalose -> 2 D-glucose  (cytosol)
   Genes: (g.2556.peg.540 or g.2556.peg.3811) or g.2556.peg.3811 or g.2556.peg.1362

19. glycogen synthase (ADPGlc), EC 2.4.1.21
   ADP alpha-D-glucoside(2-) -> ADP + Glycogen + H+  (cytosol)
   Genes: g.2556.peg.3204

20. glycogen phosphorylase
   Glycogen + phosphate -> D-Glucose 1-phosphate  (cytosol)
   Genes: g.2556.peg.3260 or g.2556.peg.3887

21. maltose-6-phosphate hydrolase
   H2O + Maltose 6-phosphate -> D-Glucose 6-phosphate + D-glucose  (cytosol)
   Genes: g.2556.peg.3487 or g.2556.peg.3504 or g.2556.peg.3641

22. UDPglucose Pyrophosphohydrolase, EC 3.6.1.45, 3.6.1.8, 3.6.1.9
   H2O + UDPglucose -> D-Glucose 1-phosphate + 2 H+ + UMP  (cytosol)
   Genes: g.2556.peg.4126 or g.2556.peg.4193

Genes: g.2556.peg.3899, g.2556.peg.1673, g.2556.peg.666, g.2556.peg.2705, g.2556.peg.4655, g.2556.peg.3260, g.2556.peg.3887, g.2556.peg.3204, g.2556.peg.3531, g.2556.peg.3487, g.2556.peg.3504, g.2556.peg.3641, g.2556.peg.4762, g.2556.peg.4254, g.2556.peg.2028, g.2556.peg.4048, g.2556.peg.1027, g.2556.peg.1470, g.2556.peg.540, g.2556.peg.3811, g.2556.peg.1362, g.2556.peg.4126, g.2556.peg.4193